Biosynthesis of nucleotide sugars - Kineococcus radiotolerans
KEGG pathway kra01250
Organism: Kineococcus radiotolerans (Prokaryotes > Bacteria > Actinomycetota > Kineococcus)
Projected from a reference pathway through KEGG orthologs, so not all of it need apply to this organism.
Class: Pathway map

UDP-MurNAc biosynthesis, Fru-6P => UDP-MurNAc (module M00995, complete in this genome):
Step 1: D-Fructose 6-phosphate => D-Glucosamine 6-phosphate. L-Glutamine + D-Fructose 6-phosphate <=> L-Glutamate + D-Glucosamine 6-phosphate (R00768, EC 2.6.1.16). Catalysed by glutamine---fructose-6-phosphate transaminase (isomerizing): Krad_0724, Krad_0771.
Step 2: D-Glucosamine 6-phosphate => alpha-D-Glucosamine 1-phosphate. alpha-D-Glucosamine 1-phosphate <=> D-Glucosamine 6-phosphate (R02060, EC 5.4.2.10). Catalysed by phosphoglucosamine mutase: Krad_0722.
Step 3: alpha-D-Glucosamine 1-phosphate => N-Acetyl-alpha-D-glucosamine 1-phosphate. Acetyl-CoA + alpha-D-Glucosamine 1-phosphate <=> CoA + N-Acetyl-alpha-D-glucosamine 1-phosphate (R05332, EC 2.3.1.157). Catalysed by bifunctional UDP-N-acetylglucosamine pyrophosphorylase / glucosamine-1-phosphate N-acetyltransferase: Krad_1051.
Step 4: N-Acetyl-alpha-D-glucosamine 1-phosphate => UDP-N-acetyl-alpha-D-glucosamine. UTP + N-Acetyl-alpha-D-glucosamine 1-phosphate <=> Diphosphate + UDP-N-acetyl-alpha-D-glucosamine (R00416, EC 2.7.7.23). Catalysed by bifunctional UDP-N-acetylglucosamine pyrophosphorylase / glucosamine-1-phosphate N-acetyltransferase: Krad_1051.
Step 5: UDP-N-acetyl-alpha-D-glucosamine => UDP-N-acetyl-3-(1-carboxyvinyl)-D-glucosamine. Phosphoenolpyruvate + UDP-N-acetyl-alpha-D-glucosamine <=> UDP-N-acetyl-3-(1-carboxyvinyl)-D-glucosamine + Orthophosphate (R00660, EC 2.5.1.7). Catalysed by UDP-N-acetylglucosamine 1-carboxyvinyltransferase: Krad_1361.
Step 6: UDP-N-acetyl-3-(1-carboxyvinyl)-D-glucosamine => UDP-N-acetylmuramate. UDP-N-acetylmuramate + NAD+ <=> UDP-N-acetyl-3-(1-carboxyvinyl)-D-glucosamine + NADH + H+ (R03191, EC 1.3.1.98). Catalysed by UDP-N-acetylmuramate dehydrogenase: Krad_0667. Alternatively: UDP-N-acetylmuramate + NADP+ <=> UDP-N-acetyl-3-(1-carboxyvinyl)-D-glucosamine + NADPH + H+ (R03192, EC 1.3.1.98). Catalysed by UDP-N-acetylmuramate dehydrogenase: Krad_0667.

UDP-Glc biosynthesis, Glc => UDP-Glc (module M00549, complete in this genome):
Step 1: alpha-D-Glucose => alpha-D-Glucose 6-phosphate. ATP + alpha-D-Glucose <=> ADP + alpha-D-Glucose 6-phosphate (R01786, EC 2.7.1.2). Catalysed by glucokinase: Krad_0112, Krad_1071, Krad_2160, Krad_3238, Krad_3239, Krad_3734. Alternatively: Polyphosphate + alpha-D-Glucose <=> Polyphosphate + alpha-D-Glucose 6-phosphate (R02189, EC 2.7.1.63). Catalysed by polyphosphate glucokinase: Krad_3319.
Step 2: alpha-D-Glucose 6-phosphate => D-Glucose 1-phosphate. D-Glucose 1-phosphate <=> alpha-D-Glucose 6-phosphate (R00959, EC 5.4.2.2). Catalysed by phosphoglucomutase: Krad_0143.
Step 3: D-Glucose 1-phosphate => UDP-glucose. UTP + D-Glucose 1-phosphate <=> Diphosphate + UDP-glucose (R00289, EC 2.7.7.9). Catalysed by UTP--glucose-1-phosphate uridylyltransferase: Krad_3689.

GDP-Man biosynthesis, Fru-6P => GDP-Man (module M01000, complete in this genome):
Step 1: D-Fructose 6-phosphate <=> D-Mannose 6-phosphate. D-Mannose 6-phosphate <=> D-Fructose 6-phosphate (R00772, EC 5.3.1.8). Catalysed by mannose-6-phosphate isomerase: Krad_3870.
Step 2: D-Mannose 6-phosphate <=> D-Mannose 1-phosphate (R01818, EC 5.4.2.8). Catalysed by phosphomannomutase: Krad_3841, Krad_3925.
Step 3: D-Mannose 1-phosphate => GDP-mannose. GTP + D-Mannose 1-phosphate <=> Diphosphate + GDP-mannose (R00885, EC 2.7.7.13). Catalysed by mannose-1-phosphate guanylyltransferase: Krad_3951.

UDP-Gal biosynthesis, Gal => UDP-Gal (module M00554, complete in this genome):
Step 1: alpha-D-Galactose => alpha-D-Galactose 1-phosphate. ATP + alpha-D-Galactose <=> ADP + alpha-D-Galactose 1-phosphate (R01092, EC 2.7.1.6). Catalysed by galactokinase: Krad_3973.
Step 2: alpha-D-Galactose 1-phosphate => UDP-alpha-D-galactose. UDP-glucose + alpha-D-Galactose 1-phosphate <=> D-Glucose 1-phosphate + UDP-alpha-D-galactose (R00955, EC 2.7.7.12). Catalysed by UDPglucose--hexose-1-phosphate uridylyltransferase: Krad_3972.

GDP-L-Fuc biosynthesis, GDP-Man => GDP-L-Fuc (module M01016, complete in this genome):
Step 1: GDP-mannose => GDP-4-dehydro-6-deoxy-D-mannose. GDP-mannose <=> GDP-4-dehydro-6-deoxy-D-mannose + H2O (R00888, EC 4.2.1.47). Catalysed by GDPmannose 4,6-dehydratase: Krad_1827.
Step 2: GDP-4-dehydro-6-deoxy-D-mannose => GDP-L-fucose. GDP-L-fucose + NADP+ <=> GDP-4-dehydro-6-deoxy-D-mannose + NADPH + H+ (R05692, EC 1.1.1.271). Catalysed by GDP-L-fucose synthase: Krad_1828.

UDP-Galf biosynthesis, UDP-Glc => UDP-Galf (module M01004, complete in this genome):
Step 1: UDP-glucose <=> UDP-alpha-D-galactose (R00291, EC 5.1.3.2). Catalysed by UDP-glucose 4-epimerase: Krad_2594, Krad_3871.
Step 2: UDP-alpha-D-galactose <=> UDP-alpha-D-galactofuranose (R00505, EC 5.4.99.9). Catalysed by UDP-galactopyranose mutase: Krad_3888.

Further reactions:
  D-Glucose 1-phosphate => CDP-glucose. CTP + D-Glucose 1-phosphate <=> Diphosphate + CDP-glucose (R00956, EC 2.7.7.33). Catalysed by glucose-1-phosphate cytidylyltransferase: Krad_0569.
  dTDP-4-oxo-6-deoxy-D-glucose <=> dTDP-4-dehydro-beta-L-rhamnose (R06514, EC 5.1.3.13). Catalysed by dTDP-4-dehydrorhamnose 3,5-epimerase: Krad_0571.
  UDP-glucose => UDP-glucuronate. UDP-glucose + H2O + 2 NAD+ <=> UDP-glucuronate + 2 NADH + 2 H+ (R00286, EC 1.1.1.22). Catalysed by UDPglucose 6-dehydrogenase: Krad_3900.
  UDP-N-acetyl-alpha-D-glucosamine <=> UDP-N-acetyl-D-mannosamine (R00420, EC 5.1.3.14). Catalysed by UDP-N-acetylglucosamine 2-epimerase (non-hydrolysing): Krad_2936.
  D-Glucose 1-phosphate => ADP-glucose. ATP + D-Glucose 1-phosphate <=> Diphosphate + ADP-glucose (R00948, EC 2.7.7.27). Catalysed by glucose-1-phosphate adenylyltransferase: Krad_2901.
  alpha-D-Glucose 6-phosphate <=> D-Fructose 6-phosphate (R13199, EC 5.3.1.9). Catalysed by glucose-6-phosphate isomerase: Krad_1463.
  UDP-L-arabinose <=> UDP-L-arabinofuranose (R09009, EC 5.4.99.9). Catalysed by UDP-galactopyranose mutase: Krad_3888.
  D-Fructose => D-Fructose 6-phosphate. ATP + D-Fructose <=> ADP + D-Fructose 6-phosphate (R00760, EC 2.7.1.4). Catalysed by fructokinase: Krad_1118.

Modules complete in this genome:
  UDP-Glc biosynthesis, Glc => UDP-Glc (M00549)
  UDP-Gal biosynthesis, Gal => UDP-Gal (M00554)
  UDP-GlcNAc biosynthesis, prokaryotes, Fru-6P => UDP-GlcNAc (M00909)
  UDP-MurNAc biosynthesis, Fru-6P => UDP-MurNAc (M00995)
  GDP-L-Fuc biosynthesis, GDP-Man => GDP-L-Fuc (M01016)
  UDP-Galf biosynthesis, UDP-Glc => UDP-Galf (M01004)
  GDP-Man biosynthesis, Fru-6P => GDP-Man (M01000)
